Lactobacillus acidophilus DSM 20242 (Tjmoutinho/Lactobacillus): Reactions with no subsystem (part 1 of 2)
Organism: Lactobacillus acidophilus DSM 20242
253 reactions and 188 genes.

reaction | equation | compartment | EC | gene rule | PMID
N-Acyl-L-aspartate amidohydrolase | H2O + N-Acyl-L-aspartate <-> L-Aspartate + Carboxylic acid | cytosol | 3.5.1.15 | 1226679_._3_._peg_._1041 | -
aminopeptidase | H2O + gly-asp-L <-> Glycine + L-Aspartate | cytosol | 3.4.13.18 | 1226679_._3_._peg_._238 or 1226679_._3_._peg_._959 | -
Gly-Phe aminopeptidase | H2O + Gly-Phe <-> Glycine + L-Phenylalanine | cytosol | 3.4.11.2 | 1226679_._3_._peg_._238 or 1226679_._3_._peg_._959 | -
aminopeptidase | H2O + L-alanylglycine <-> Glycine + L-Alanine | cytosol | 3.4.13.18 | 1226679_._3_._peg_._238 or 1226679_._3_._peg_._959 | -
Gly-Try aminopeptidase | H2O + Gly-Tyr <-> Glycine + L-Tyrosine | cytosol | 3.4.11.2 | 1226679_._3_._peg_._238 or 1226679_._3_._peg_._959 | -
aminopeptidase | H2O + Gly-Gln <-> Glycine + L-Glutamine | cytosol | 3.4.13.18 | 1226679_._3_._peg_._238 or 1226679_._3_._peg_._959 | -
Gly-Cys aminopeptidase | H2O + Gly-Cys <-> Glycine + L-Cysteine | cytosol | 3.4.11.2 | 1226679_._3_._peg_._238 or 1226679_._3_._peg_._959 | -
methionyl aminopeptidase | H2O + gly-glu-L <-> L-Glutamate + Glycine | cytosol | - | 1226679_._3_._peg_._238 or 1226679_._3_._peg_._959 | -
10-Formyltetrahydrofolate:L-glutamate ligase (ADP-forming) | ATP + L-Glutamate + 10-Formyltetrahydrofolate -> ADP + Phosphate + H+ + 10-Formyl-THF-L-glutamate | cytosol | 6.3.2.12, 6.3.2.17 | 1226679_._3_._peg_._405 and 1226679_._3_._peg_._405 | -
methionyl aminopeptidase | H2O + ala-L-glu-L <-> L-Glutamate + L-Alanine | cytosol | - | 1226679_._3_._peg_._238 or 1226679_._3_._peg_._959 | -
4-Hydroxy-L-glutamate:2-oxoglutarate aminotransferase | 2-Oxoglutarate + 4-Hydroxy-L-glutamate <-> L-Glutamate + 4-Hydroxy-2-oxoglutarate | cytosol | 2.6.1.23 | 1226679_._3_._peg_._351 or 1226679_._3_._peg_._352 | -
ATP:L-glutamate 1-phosphotransferase | ATP + L-Glutamate + H+ <-> ADP + L-Glutamyl 1-phosphate | cytosol | 2.7.2.13 | 1226679_._3_._peg_._312 | -
GramPositiveBiomass auto biomass | 41.2914 ATP + 0.00793966 NAD + 0.00793966 NADP + 0.00793966 CoA + 0.00793966 FAD + 0.00793966 Pyridoxal phosphate + 0.00793966 S-Adenosyl-L-methionine + 0.261005 L-Glutamate + 0.00793966 Heme + 0.00793966 Mn2+ + 0.409331 Glycine + 0.00793966 Zn2+ + 0.267561 L-Alanine + 0.0424026 GTP + 0.323695 L-Lysine + 0.148326 L-Aspartate + 0.00793966 GSH + 0.00793966 Sulfate + 0.193398 L-Arginine + 0.0261242 CTP + 0.261005 L-Glutamine + 0.216753 L-Serine + 0.00793966 TPP + 0.00793966 Cu2+ + 0.113498 L-Methionine + 0.0282247 UTP + 0.00793966 Ca2+ + 0.0544956 L-Tryptophan + 0.176189 L-Phenylalanine + 41.257 H+ + 0.11104 L-Tyrosine + 0.056954 L-Cysteine + 0.00793966 Tetrahydrofolate + 0.00793966 Cl- + 0.34746 L-Leucine + 0.0175511 dATP + 0.00793966 Putrescine + 0.0819482 L-Histidine + 0.161028 L-Proline + 0.148326 L-Asparagine + 0.00793966 Co2+ + 0.307716 L-Valine + 0.186842 L-Threonine + 0.00793966 Calomide + 0.00793966 10-Formyltetrahydrofolate + 0.00793966 K+ + 0.00793966 Riboflavin + 0.00932654 dGTP + 0.00793966 Mg + 0.00793966 Spermidine + 0.270429 L-Isoleucine + 0.00793966 5-Methyltetrahydrofolate + 0.00932654 dCTP + 0.0175511 TTP + 0.00793966 Siroheme + 0.00180606 Bactoprenyl diphosphate + 0.00793966 Fe2+ + 0.00793966 fe3 + 0.00180606 tcam + 0.00793966 ACP + 0.00793966 2-Demethylmenaquinone 8 + 0.00793966 Menaquinone 8 + 0.00858713 phosphatidylethanolamine dioctadecanoyl + 0.00858713 Phosphatidylglycerol dioctadecanoyl + 0.00793966 Ubiquinone-8 + 0.00180606 Peptidoglycan polymer (n subunits) + 0.00180606 glycerol teichoic acid (n=45), linked, unsubstituted + 0.00180606 glycerol teichoic acid (n=45), linked, D-ala substituted + 0.00180606 glycerol teichoic acid (n=45), linked, glucose substituted + 0.00858713 Diisoheptadecanoylphosphatidylethanolamine + 0.00858713 Dianteisoheptadecanoylphosphatidylethanolamine + 0.00858713 Diisoheptadecanoylphosphatidylglycerol + 0.00858713 Dianteisoheptadecanoylphosphatidylglycerol + 0.00180606 Stearoyllipoteichoic acid (n=24), linked, unsubstituted + 0.00180606 Isoheptadecanoyllipoteichoic acid (n=24), linked, unsubstituted + 0.00180606 Anteisoheptadecanoyllipoteichoic acid (n=24), linked, unsubstituted + 0.00180606 Stearoyllipoteichoic acid (n=24), linked, glucose substituted + 0.00180606 Isoheptadecanoyllipoteichoic acid (n=24), linked, glucose substituted + 0.00180606 Anteisoheptadecanoyllipoteichoic acid (n=24), linked, glucose substituted + 0.00180606 Stearoyllipoteichoic acid (n=24), linked, N-acetyl-D-glucosamine + 0.00180606 Isoheptadecanoyllipoteichoic acid (n=24), linked, N-acetyl-D-glucosamine + 0.00180606 Anteisoheptadecanoyllipoteichoic acid (n=24), linked, N-acetyl-D-glucosamine + 0.00180606 Stearoyllipoteichoic acid (n=24), linked, D-alanine substituted + 0.00180606 Isoheptadecanoyllipoteichoic acid (n=24), linked, D-alanine substituted + 0.00180606 Anteisoheptadecanoyllipoteichoic acid (n=24), linked, D-alanine substituted + 0.00858713 Stearoylcardiolipin (B. subtilis) + 0.00858713 Isoheptadecanoylcardiolipin (B. subtilis) + 0.00858713 Anteisoheptadecanoylcardiolipin (B. subtilis) + Protein biosynthesis + DNA replication + RNA transcription -> 45.354 H2O + 41.257 ADP + 41.2491 Phosphate + 0.184902 PPi + 0.00793966 Dimethylbenzimidazole + 0.00793966 Cobinamide + Biomass + 0.00793966 apo-ACP + 0.00722423 Peptidoglycan polymer (n-1 subunits) | cytosol | - | - | -
Peptidoglycan subunit synthesis | Undecaprenyl-diphospho-N-acetylmuramoyl--N-acetylglucosamine-L-ala-D-glu-meso-2-6-diaminopimeloyl-D-ala-D-ala + Peptidoglycan polymer (n-1 subunits) <-> Bactoprenyl diphosphate + Peptidoglycan polymer (n subunits) | cytosol | - | 1226679_._3_._peg_._1204 or 1226679_._3_._peg_._795 | -
Teichoic acid (unsubstituted) export | Prenol-45n teichoic acid + Peptidoglycan polymer (n-1 subunits) -> H+ + Undecaprenylphosphate + glycerol teichoic acid (n=45), linked, unsubstituted | cytosol | 3.6.3.40 | - | -
Teichoic acid (D-alanine substituted) export | Prenol-45n teichoic acid-alanine substituted + Peptidoglycan polymer (n-1 subunits) -> H+ + Undecaprenylphosphate + glycerol teichoic acid (n=45), linked, D-ala substituted | cytosol | 3.6.3.40 | - | -
Teichoic acid (glucose substituted) export | Prenol-45n teichoic acid-glucose substituted + Peptidoglycan polymer (n-1 subunits) -> H+ + Undecaprenylphosphate + glycerol teichoic acid (n=45), linked, glucose substituted | cytosol | 3.6.3.40 | - | -
methionyl aminopeptidase | H2O + ala-L-Thr-L <-> L-Alanine + L-Threonine | cytosol | - | 1226679_._3_._peg_._238 or 1226679_._3_._peg_._959 | -
aminopeptidase | H2O + Ala-Gln <-> L-Alanine + L-Glutamine | cytosol | 3.4.13.18 | 1226679_._3_._peg_._238 or 1226679_._3_._peg_._959 | -
aminopeptidase | H2O + ala-L-asp-L <-> L-Alanine + L-Aspartate | cytosol | 3.4.13.18 | 1226679_._3_._peg_._238 or 1226679_._3_._peg_._959 | -
aminopeptidase | H2O + Ala-His <-> L-Alanine + L-Histidine | cytosol | 3.4.13.18 | 1226679_._3_._peg_._238 or 1226679_._3_._peg_._959 | -
methionyl aminopeptidase | H2O + H+ + met-L-ala-L <-> L-Alanine + L-Methionine | cytosol | - | 1226679_._3_._peg_._238 or 1226679_._3_._peg_._959 | -
aminopeptidase | H2O + Gly-Met <-> Glycine + L-Methionine | cytosol | 3.4.13.18 | 1226679_._3_._peg_._238 or 1226679_._3_._peg_._959 | -
Gly-Leu aminopeptidase | H2O + Gly-Leu <-> Glycine + L-Leucine | cytosol | 3.4.11.2 | 1226679_._3_._peg_._238 or 1226679_._3_._peg_._959 | -
Glycodeoxycholate amidohydrolase | H2O + Glycodeoxycholate <-> Glycine + Deoxycholate | cytosol | 3.5.1.24 | 1226679_._3_._peg_._146 | -
methionyl aminopeptidase | H2O + gly-asn-L <-> Glycine + L-Asparagine | cytosol | - | 1226679_._3_._peg_._238 or 1226679_._3_._peg_._959 | -
Taurodeoxycholate amidohydrolase | H2O + Taurodeoxycholate <-> Taurine + Deoxycholate | cytosol | 3.5.1.24 | 1226679_._3_._peg_._146 | -
thiazole phosphate synthesis | ATP + L-Tyrosine + L-Cysteine + 1-deoxy-D-xylulose5-phosphate -> H2O + CO2 + PPi + AMP + L-Alanine + 2 H+ + 4-Methyl-5--2-phosphoethyl-thiazole + 4-Hydroxy-benzylalcohol | cytosol | - | 1226679_._3_._peg_._812 | -
O-Acylcarnitine acylhydrolase | H2O + O-Acylcarnitine <-> Carboxylic acid + H+ + Carnitine | cytosol | 3.1.1.28 | 1226679_._3_._peg_._267 | -
rxn07056 | H2O + Amide <-> NH3 + Carboxylic acid | cytosol | 3.5.1.1, 3.5.1.12, 3.5.1.19 | 1226679_._3_._peg_._501 or 1226679_._3_._peg_._719 | -
isohexadecanoyl-lipoteichoic acid synthesis (n=24), linked, unsubstituted | 24 CDPglycerol + Diglucosyl-1,2 diisohexadecanoylglycerol <-> 24 CMP + 24 H+ + Isohexadecanoyllipoteichoic acid (n=24), linked, unsubstituted | cytosol | 2.7.8.12 | 1226679_._3_._peg_._142 | -
isohexadecanoyl-lipoteichoic acid synthesis (n=24), unlinked, D-alanine substituted | 24 ATP + 24 D-Alanine + Isohexadecanoyllipoteichoic acid (n=24), linked, unsubstituted -> 24 PPi + 24 AMP + 48 H+ + Isohexadecanoyllipoteichoic acid (n=24), linked, D-alanine substituted | cytosol | - | 1226679_._3_._peg_._1520 | -
isohexadecanoyl-lipoteichoic acid synthesis (n=24), linked, glucose substituted | 24 UDP-glucose + Isohexadecanoyllipoteichoic acid (n=24), linked, unsubstituted <-> 24 UDP + Isohexadecanoyllipoteichoic acid (n=24), linked, glucose substituted | cytosol | 2.4.1.52 | 1226679_._3_._peg_._138 | -
DNA replication | -> DNA replication | cytosol | - | (1226679_._3_._peg_._1260 or 1226679_._3_._peg_._558) and 1226679_._3_._peg_._1158 and 1226679_._3_._peg_._147 and 1226679_._3_._peg_._1577 and 1226679_._3_._peg_._1578 and 1226679_._3_._peg_._1581 and 1226679_._3_._peg_._1582 and 1226679_._3_._peg_._1584 and 1226679_._3_._peg_._1939 and 1226679_._3_._peg_._450 and 1226679_._3_._peg_._564 and 1226679_._3_._peg_._565 and 1226679_._3_._peg_._572 and 1226679_._3_._peg_._583 and 1226679_._3_._peg_._7 and 1226679_._3_._peg_._762 and 1226679_._3_._peg_._763 and 1226679_._3_._peg_._923 and 1226679_._3_._peg_._946 | -
ATP:guanidinoethyyl-methyl-phosphate phosphotransferase | ATP + Guanidinoethyl methyl phosphate <-> ADP + H+ + N'-Phosphoguanidinoethyl methyl phosphate | cytosol | 2.7.3.7 | 1226679_._3_._peg_._652 | -
ATP:D-ribose-5-phosphate 1-phosphotransferase | ATP + H+ + ribose-5-phosphate <-> ADP + Ribose 1,5-bisphosphate | cytosol | 2.7.1.18 | 1226679_._3_._peg_._375 | -
isohexadecanoyl-phosphatidate cytidylyltransferase | CTP + 1,2-diisohexadecanoyl-sn-glycerol 3-phosphate <-> PPi + H+ + CDP-1,2-diisohexadecanoylglycerol | cytosol | 2.7.7.41 | 1226679_._3_._peg_._893 | -
isohexadecanoyl-CDPdiacylglycerol:sn-glycerol-3-phosphate 3-phosphatidyltransferase | Glycerol-3-phosphate + CDP-1,2-diisohexadecanoylglycerol <-> CMP + Diisohexadecanoylphosphatidylglycerophosphate | cytosol | 2.7.8.5 | 1226679_._3_._peg_._278 | -
rxn03463 | CMP-N-acetylneuraminate + GT1a <-> CMP + H+ + GQ1 | cytosol | 2.4.99.8 | 1226679_._3_._peg_._952 | -
Acylneuraminyl hydrolase | Neu5Ac + GT1b <-> H2O + GQ1 | cytosol | 3.2.1.18 | 1226679_._3_._peg_._494 | -
Lactose galactohydrolase | H2O + LACT <-> D-Glucose + Galactose | cytosol | 3.2.1.108, 3.2.1.23 | 1226679_._3_._peg_._1082 or (1226679_._3_._peg_._1078 or 1226679_._3_._peg_._983) or 1226679_._3_._peg_._1083 or (1226679_._3_._peg_._1078 or 1226679_._3_._peg_._983) | -
Maltodextrin glucosidase (maltopentaose) | H2O + Maltopentaose <-> D-Glucose + Maltotetraose | cytosol | - | 1226679_._3_._peg_._1474 | -
Maltodextrin glucosidase (maltohexaose) | H2O + Maltohexaose <-> D-Glucose + Maltopentaose | cytosol | - | 1226679_._3_._peg_._1474 | -
Maltodextrin glucosidase (maltotetraose) | H2O + Maltotetraose <-> D-Glucose + Amylotriose | cytosol | - | 1226679_._3_._peg_._1474 | -
D-glucose aldose-ketose-isomerase | D-Glucose <-> D-Fructose | cytosol | 5.3.1.5 | 1226679_._3_._peg_._362 | -
ATP:D-fructose 6-phosphotransferase | ATP + D-Fructose <-> ADP + H+ + D-fructose-6-phosphate | cytosol | 2.7.1.1, 2.7.1.4 | 1226679_._3_._peg_._1591 | -
ITP:D-fructose-6-phosphate 1-phosphotransferase | ITP + D-fructose-6-phosphate <-> H+ + IDP + D-fructose-1,6-bisphosphate | cytosol | 2.7.1.11 | 1226679_._3_._peg_._1546 or 1226679_._3_._peg_._1547 | -
UTP:D-fructose-6-phosphate 1-phosphotransferase | UTP + D-fructose-6-phosphate <-> UDP + H+ + D-fructose-1,6-bisphosphate | cytosol | 2.7.1.11 | 1226679_._3_._peg_._1546 or 1226679_._3_._peg_._1547 | -
ADP:D-fructose-6-phosphate 1-phosphotransferase | ADP + D-fructose-6-phosphate <-> AMP + 2 H+ + D-fructose-1,6-bisphosphate | cytosol | 2.7.1.146 | 1226679_._3_._peg_._1101 or 1226679_._3_._peg_._204 | -
CTP:D-fructose-6-phosphate 1-phosphotransferase | CTP + D-fructose-6-phosphate <-> H+ + CDP + D-fructose-1,6-bisphosphate | cytosol | 2.7.1.11 | 1226679_._3_._peg_._1546 or 1226679_._3_._peg_._1547 | -
D-mannose-6-phosphate aldose-ketose-isomerase | D-mannose-6-phosphate <-> D-fructose-6-phosphate | cytosol | 5.3.1.8 | 1226679_._3_._peg_._353 | -
D-glucose-6-phosphate aldose-ketose-isomerase | D-glucose-6-phosphate <-> D-fructose-6-phosphate | cytosol | 5.3.1.9 | 1226679_._3_._peg_._362 | -
Maltodextrin glucosidase (maltoheptaose) | H2O + Maltoheptaose <-> D-Glucose + Maltohexaose | cytosol | - | 1226679_._3_._peg_._1474 | -
beta-glucosidase (methyl-alpha-D-glucoside) | H2O + alpha-Methyl-D-glucoside <-> D-Glucose + Methanol | cytosol | 3.2.1.21 | 1226679_._3_._peg_._494 | -
beta-glucosidase | H2O + beta-Methylglucoside <-> D-Glucose + Methanol | cytosol | 3.2.1.21 | 1226679_._3_._peg_._494 | -
Gal-beta1->3GalNAc-beta1->4Gal-beta1->4Glc-beta1->1'Cer galactohydrolase | H2O + GA1 <-> Galactose + GA2 | cytosol | 3.2.1.23 | 1226679_._3_._peg_._1078 or 1226679_._3_._peg_._983 | -
rxn06752 | H2O + GM2 <-> Neu5Ac + GA2 | cytosol | 3.2.1.18 | 1226679_._3_._peg_._494 | -
rxn06394 | Neu5Ac + LacCer <-> H2O + GM3 | cytosol | 3.2.1.18 | 1226679_._3_._peg_._494 | -
rxn03467 | H2O + GT1b <-> Neu5Ac + GD1b | cytosol | 3.2.1.18 | 1226679_._3_._peg_._494 | -
rxn06760 | Neu5Ac + GM1 <-> H2O + GD1a | cytosol | 3.2.1.18 | 1226679_._3_._peg_._494 | -
rxn03185 | CMP-N-acetylneuraminate + GD1a <-> CMP + H+ + GT1b | cytosol | 2.4.99.8 | 1226679_._3_._peg_._952 | -
rxn06759 | CMP-N-acetylneuraminate + GM1 <-> CMP + H+ + GD1b | cytosol | 2.4.99.8 | 1226679_._3_._peg_._952 | -
ATP:nucleoside-phosphate phosphotransferase | ATP + Nucleoside phosphate <-> ADP + NDP | cytosol | 2.7.4.4 | 1226679_._3_._peg_._948 | -
L-Serine hydro-lyase (adding homocysteine) | L-Serine + Homocysteine <-> H2O + Cystathionine | cytosol | 4.2.1.22 | 1226679_._3_._peg_._727 or 1226679_._3_._peg_._727 | -
CDP-diacylglycerol synthetase (n-C14:1) | CTP + 1,2-ditetradec-7-enoyl-sn-glycerol 3-phosphate <-> PPi + H+ + CDP-1,2-ditetradec-7-enoylglycerol | cytosol | 2.7.7.41 | 1226679_._3_._peg_._893 | -
Phosphatidylglycerol synthase (n-C14:1) | Glycerol-3-phosphate + CDP-1,2-ditetradec-7-enoylglycerol <-> CMP + Phosphatidylglycerophosphate ditetradec-7-enoyl | cytosol | 2.7.8.5 | 1226679_._3_._peg_._278 | -
O3-acetyl-L-serine:thiosulfate 2-amino-2-carboxyethyltransferase (reducing, L-cysteine-forming) | H2S2O3 + O-Acetyl-L-serine + trdrd -> Acetate + H+ + Sulfite + L-Cysteine + trdox | cytosol | 2.5.1.47, 2.5.1.49 | 1226679_._3_._peg_._868 | -
citrate oxaloacetate-lyase (forming acetate from the pro-S carboxymethyl group of citrate) | Citrate <-> Acetate + Oxaloacetate | cytosol | 4.1.3.6 | 1226679_._3_._peg_._523 or 1226679_._3_._peg_._524 or 1226679_._3_._peg_._522 | -
Glycerophosphodiester phosphodiesterase (Glycerophosphoglycerol) | H2O + Glycerophosphoglycerol <-> H+ + Glycerol-3-phosphate + Glycerol | cytosol | 3.1.4.46 | 1226679_._3_._peg_._120 or 1226679_._3_._peg_._1671 or 1226679_._3_._peg_._55 | -
isopentadecanoyl-CDPdiacylglycerol:sn-glycerol-3-phosphate 3-phosphatidyltransferase | Glycerol-3-phosphate + CDP-1,2-diisopentadecanoylglycerol <-> CMP + Diisopentadecanoylphosphatidylglycerophosphate | cytosol | 2.7.8.5 | 1226679_._3_._peg_._278 | -
anteisopentadecanoyl-CDPdiacylglycerol:sn-glycerol-3-phosphate 3-phosphatidyltransferase | Glycerol-3-phosphate + CDP-1,2-dianteisopentadecanoylglycerol <-> CMP + Dianteisopentadecanoylphosphatidylglycerophosphate | cytosol | 2.7.8.5 | 1226679_._3_._peg_._278 | -
Phosphatidylglycerol synthase (n-C16:0) | Glycerol-3-phosphate + CDP-1,2-dihexadecanoylglycerol <-> CMP + Phosphatidylglycerophosphate dihexadecanoyl | cytosol | 2.7.8.5 | 1226679_._3_._peg_._278 | -
Phosphatidylglycerol synthase (n-C18:1) | Glycerol-3-phosphate + CDP-1,2-dioctadec-11-enoylglycerol <-> CMP + Phosphatidylglycerophosphate dioctadec-11-enoyl | cytosol | 2.7.8.5 | 1226679_._3_._peg_._278 | -
Phosphatidylglycerol synthase (n-C18:0) | Glycerol-3-phosphate + CDP-1,2-dioctadecanoylglycerol <-> CMP + Phosphatidylglycerophosphate dioctadecanoyl | cytosol | 2.7.8.5 | 1226679_._3_._peg_._278 | -
anteisoheptadecanoyl-CDPdiacylglycerol:sn-glycerol-3-phosphate 3-phosphatidyltransferase | Glycerol-3-phosphate + CDP-1,2-dianteisoheptadecanoylglycerol <-> CMP + Dianteisoheptadecanoylphosphatidylglycerophosphate | cytosol | 2.7.8.5 | 1226679_._3_._peg_._278 | -
anteisoheptadecanoyl-Phosphatidylglycerophosphate phosphohydrolase | H2O + Dianteisoheptadecanoylphosphatidylglycerophosphate -> Phosphate + H+ + Dianteisoheptadecanoylphosphatidylglycerol | cytosol | 3.1.3.27 | - | -
anteisoheptadecanoyl-cardiolipin synthase | 2 Dianteisoheptadecanoylphosphatidylglycerol -> Glycerol + Anteisoheptadecanoylcardiolipin (B. subtilis) | cytosol | - | - | -
Phosphatidylglycerol synthase (n-C14:0) | Glycerol-3-phosphate + CDP-1,2-ditetradecanoylglycerol <-> CMP + Phosphatidylglycerophosphate ditetradecanoyl | cytosol | 2.7.8.5 | 1226679_._3_._peg_._278 | -
isoheptadecanoyl-CDPdiacylglycerol:sn-glycerol-3-phosphate 3-phosphatidyltransferase | Glycerol-3-phosphate + CDP-1,2-diisoheptadecanoylglycerol <-> CMP + Diisoheptadecanoylphosphatidylglycerophosphate | cytosol | 2.7.8.5 | 1226679_._3_._peg_._278 | -
isoheptadecanoyl-Phosphatidylglycerophosphate phosphohydrolase | H2O + Diisoheptadecanoylphosphatidylglycerophosphate -> Phosphate + H+ + Diisoheptadecanoylphosphatidylglycerol | cytosol | 3.1.3.27 | - | -
isoheptadecanoyl-cardiolipin synthase | 2 Diisoheptadecanoylphosphatidylglycerol -> Glycerol + Isoheptadecanoylcardiolipin (B. subtilis) | cytosol | - | - | -
isotetradecanoyl-CDPdiacylglycerol:sn-glycerol-3-phosphate 3-phosphatidyltransferase | Glycerol-3-phosphate + CDP-1,2-diisotetradecanoylglycerol <-> CMP + Diisotetradecanoylphosphatidylglycerophosphate | cytosol | 2.7.8.5 | 1226679_._3_._peg_._278 | -
Phosphatidylglycerol synthase (n-C12:0) | Glycerol-3-phosphate + CDP-1,2-didodecanoylglycerol <-> CMP + Phosphatidylglycerophosphate didodecanoyl | cytosol | 2.7.8.5 | 1226679_._3_._peg_._278 | -
Phosphatidylglycerol synthase (n-C16:1) | Glycerol-3-phosphate + CDP-1,2-dihexadec-9-enoylglycerol <-> CMP + Phosphatidylglycerophosphate dihexadec-9-enoyl | cytosol | 2.7.8.5 | 1226679_._3_._peg_._278 | -
anteisoheptadecanoyl-glycerol-3-phosphate O-acyltransferase | Glycerol-3-phosphate + fa12coa -> CoA + 1-anteisoheptadecanoyl-sn-glycerol 3-phosphate | cytosol | 2.3.1.15 | - | -
anteisoheptadecanoyl-1-acylglycerol-3-phosphate O-acyltransferase | fa12coa + 1-anteisoheptadecanoyl-sn-glycerol 3-phosphate -> CoA + H+ + 1,2-dianteisoheptadecanoyl-sn-glycerol 3-phosphate | cytosol | 2.3.1.51 | - | -
anteisoheptadecanoyl-phosphatidate cytidylyltransferase | CTP + 1,2-dianteisoheptadecanoyl-sn-glycerol 3-phosphate <-> PPi + H+ + CDP-1,2-dianteisoheptadecanoylglycerol | cytosol | 2.7.7.41 | 1226679_._3_._peg_._893 | -
anteisoheptadecanoyl-CDPdiacylglycerol-serine O-phosphatidyltransferase | L-Serine + CDP-1,2-dianteisoheptadecanoylglycerol -> CMP + 2 H+ + Dianteisoheptadecanoylphosphatidylserine | cytosol | 2.7.8.8 | - | -
anteisoheptadecanoyl-phosphatidylserine decarboxylase | 2 H+ + Dianteisoheptadecanoylphosphatidylserine -> CO2 + Dianteisoheptadecanoylphosphatidylethanolamine | cytosol | 4.1.1.65 | - | -
anteisoheptadecanoyl-Diacylglycerol kinase | ADP + 1,2-dianteisoheptadecanoyl-sn-glycerol 3-phosphate -> ATP + 1,2-Dianteisoheptadecanoyl-sn-glycerol | cytosol | 2.7.1.107 | - | -
anteisoheptadecanoyl-UDP-glucosyltransferase (monoglucosyl) | UDP-glucose + 1,2-Dianteisoheptadecanoyl-sn-glycerol -> UDP + Monoglucosyl-1,2 dianteisoheptadecanoylglycerol | cytosol | - | - | -
anteisoheptadecanoyl-UDP-glucosyltransferase (diglucosyl) | UDP-glucose + Monoglucosyl-1,2 dianteisoheptadecanoylglycerol -> UDP + Diglucosyl-1,2 dianteisoheptadecanoylglycerol | cytosol | - | - | -
anteisoheptadecanoyl-lipoteichoic acid synthesis (n=24), linked, unsubstituted | 24 CDPglycerol + Diglucosyl-1,2 dianteisoheptadecanoylglycerol <-> 24 CMP + 24 H+ + Anteisoheptadecanoyllipoteichoic acid (n=24), linked, unsubstituted | cytosol | 2.7.8.12 | 1226679_._3_._peg_._142 | -
anteisoheptadecanoyl-lipoteichoic acid synthesis (n=24), linked, glucose substituted | 24 UDP-glucose + Anteisoheptadecanoyllipoteichoic acid (n=24), linked, unsubstituted <-> 24 UDP + Anteisoheptadecanoyllipoteichoic acid (n=24), linked, glucose substituted | cytosol | 2.4.1.52 | 1226679_._3_._peg_._138 | -
anteisoheptadecanoyl-lipoteichoic acid synthesis (n=24), unlinked, D-alanine substituted | 24 ATP + 24 D-Alanine + Anteisoheptadecanoyllipoteichoic acid (n=24), linked, unsubstituted -> 24 PPi + 24 AMP + 48 H+ + Anteisoheptadecanoyllipoteichoic acid (n=24), linked, D-alanine substituted | cytosol | - | 1226679_._3_._peg_._1520 | -
anteisoheptadecanoyl-lipoteichoic acid synthesis (n=24), linked, N-acetylglucosamine substituted | 24 UDP-N-acetylglucosamine + Anteisoheptadecanoyllipoteichoic acid (n=24), linked, unsubstituted -> 24 UDP + Anteisoheptadecanoyllipoteichoic acid (n=24), linked, N-acetyl-D-glucosamine | cytosol | 2.7.8.- | - | -
isoheptadecanoyl-glycerol-3-phosphate O-acyltransferase | Glycerol-3-phosphate + fa11coa -> CoA + 1-isoheptadecanoyl-sn-glycerol 3-phosphate | cytosol | 2.3.1.15 | - | -
isoheptadecanoyl-1-acylglycerol-3-phosphate O-acyltransferase | fa11coa + 1-isoheptadecanoyl-sn-glycerol 3-phosphate -> CoA + H+ + 1,2-diisoheptadecanoyl-sn-glycerol 3-phosphate | cytosol | 2.3.1.51 | - | -
isoheptadecanoyl-phosphatidate cytidylyltransferase | CTP + 1,2-diisoheptadecanoyl-sn-glycerol 3-phosphate <-> PPi + H+ + CDP-1,2-diisoheptadecanoylglycerol | cytosol | 2.7.7.41 | 1226679_._3_._peg_._893 | -
isoheptadecanoyl-CDPdiacylglycerol-serine O-phosphatidyltransferase | L-Serine + CDP-1,2-diisoheptadecanoylglycerol -> CMP + 2 H+ + Diisoheptadecanoylphosphatidylserine | cytosol | 2.7.8.8 | - | -
isoheptadecanoyl-phosphatidylserine decarboxylase | 2 H+ + Diisoheptadecanoylphosphatidylserine -> CO2 + Diisoheptadecanoylphosphatidylethanolamine | cytosol | 4.1.1.65 | - | -
isoheptadecanoyl-Diacylglycerol kinase | ADP + 1,2-diisoheptadecanoyl-sn-glycerol 3-phosphate -> ATP + 1,2-Diisoheptadecanoyl-sn-glycerol | cytosol | 2.7.1.107 | - | -
isoheptadecanoyl-UDP-glucosyltransferase (monoglucosyl) | UDP-glucose + 1,2-Diisoheptadecanoyl-sn-glycerol -> UDP + Monoglucosyl-1,2 diisoheptadecanoylglycerol | cytosol | - | - | -
isoheptadecanoyl-UDP-glucosyltransferase (diglucosyl) | UDP-glucose + Monoglucosyl-1,2 diisoheptadecanoylglycerol -> UDP + Diglucosyl-1,2 diisoheptadecanoylglycerol | cytosol | - | - | -
isoheptadecanoyl-lipoteichoic acid synthesis (n=24), linked, unsubstituted | 24 CDPglycerol + Diglucosyl-1,2 diisoheptadecanoylglycerol <-> 24 CMP + 24 H+ + Isoheptadecanoyllipoteichoic acid (n=24), linked, unsubstituted | cytosol | 2.7.8.12 | 1226679_._3_._peg_._142 | -
isoheptadecanoyl-lipoteichoic acid synthesis (n=24), linked, glucose substituted | 24 UDP-glucose + Isoheptadecanoyllipoteichoic acid (n=24), linked, unsubstituted <-> 24 UDP + Isoheptadecanoyllipoteichoic acid (n=24), linked, glucose substituted | cytosol | 2.4.1.52 | 1226679_._3_._peg_._138 | -
isoheptadecanoyl-lipoteichoic acid synthesis (n=24), unlinked, D-alanine substituted | 24 ATP + 24 D-Alanine + Isoheptadecanoyllipoteichoic acid (n=24), linked, unsubstituted -> 24 PPi + 24 AMP + 48 H+ + Isoheptadecanoyllipoteichoic acid (n=24), linked, D-alanine substituted | cytosol | - | 1226679_._3_._peg_._1520 | -
isoheptadecanoyl-lipoteichoic acid synthesis (n=24), linked, N-acetylglucosamine substituted | 24 UDP-N-acetylglucosamine + Isoheptadecanoyllipoteichoic acid (n=24), linked, unsubstituted -> 24 UDP + Isoheptadecanoyllipoteichoic acid (n=24), linked, N-acetyl-D-glucosamine | cytosol | 2.7.8.- | - | -
Lysophospholipase L2 (2-acylglycerophosphotidate, n-C18:0) | 2 H+ + Glycerol-3-phosphate + ocdca -> H2O + 2-octadecanoyl-sn-glycerol 3-phosphate | cytosol | 3.1.1.5 | - | -
Phospholipase A1 (phosphatidate, n-C18:0) (periplasm) | H+ + ocdca + 2-octadecanoyl-sn-glycerol 3-phosphate -> H2O + 1,2-dioctadecanoyl-sn-glycerol 3-phosphate | cytosol | 3.1.1.32 | - | -
CDP-diacylglycerol synthetase (n-C18:0) | CTP + 1,2-dioctadecanoyl-sn-glycerol 3-phosphate <-> PPi + H+ + CDP-1,2-dioctadecanoylglycerol | cytosol | 2.7.7.41 | 1226679_._3_._peg_._893 | -
diacylglycerol kinase (n-C18:0) | ADP + 1,2-dioctadecanoyl-sn-glycerol 3-phosphate -> ATP + 1,2-Diacyl-sn-glycerol dioctadecanoyl | cytosol | 2.7.1.107 | - | -
stearoyl-UDP-glucosyltransferase (monoglucosyl) | UDP-glucose + 1,2-Diacyl-sn-glycerol dioctadecanoyl -> UDP + Monoglucosyl-1,2 distearoylglycerol | cytosol | - | - | -
stearoyl-UDP-glucosyltransferase (diglucosyl) | UDP-glucose + Monoglucosyl-1,2 distearoylglycerol -> UDP + Diglucosyl-1,2 distearoylglycerol | cytosol | - | - | -
stearoyl-lipoteichoic acid synthesis (n=24), linked, unsubstituted | 24 CDPglycerol + Diglucosyl-1,2 distearoylglycerol <-> 24 CMP + 24 H+ + Stearoyllipoteichoic acid (n=24), linked, unsubstituted | cytosol | 2.7.8.12 | 1226679_._3_._peg_._142 | -
stearoyl-lipoteichoic acid synthesis (n=24), linked, glucose substituted | 24 UDP-glucose + Stearoyllipoteichoic acid (n=24), linked, unsubstituted <-> 24 UDP + Stearoyllipoteichoic acid (n=24), linked, glucose substituted | cytosol | 2.4.1.52 | 1226679_._3_._peg_._138 | -
stearoyl-lipoteichoic acid synthesis (n=24), unlinked, D-alanine substituted | 24 ATP + 24 D-Alanine + Stearoyllipoteichoic acid (n=24), linked, unsubstituted -> 24 PPi + 24 AMP + 48 H+ + Stearoyllipoteichoic acid (n=24), linked, D-alanine substituted | cytosol | - | 1226679_._3_._peg_._1520 | -
stearoyl-lipoteichoic acid synthesis (n=24), linked, N-acetylglucosamine substituted | 24 UDP-N-acetylglucosamine + Stearoyllipoteichoic acid (n=24), linked, unsubstituted -> 24 UDP + Stearoyllipoteichoic acid (n=24), linked, N-acetyl-D-glucosamine | cytosol | 2.7.8.- | - | -
NADH dehydrogenase (menaquinone-8 & 0 protons) | NADH + H+ + Menaquinone 8 -> NAD + Menaquinol 8 | cytosol | 1.6.5.3 | 1226679_._3_._peg_._1228 or 1226679_._3_._peg_._1229 | -
quinone reductase | NADH + H+ + 2-Demethylmenaquinone 8 <-> NAD + 2-Demethylmenaquinol 8 | cytosol | 1.6.5.2, 1.6.5.3 | 1226679_._3_._peg_._1228 or 1226679_._3_._peg_._1229 | -
rxn02687 | NAD + (R)-Mandelate <-> NADH + H+ + Benzoylformate | cytosol | 1.1.1.379, 1.2.1.- | 1226679_._3_._peg_._467 | -
2-Aryl-2-methylmalonate carboxy-lyase | H+ + 2-Aryl-2-methylmalonate <-> CO2 + 2-Arylpropionate | cytosol | 4.1.1.76 | 1226679_._3_._peg_._20 | -
ATP:sedoheptulose 1-phosphotransferase | ATP + Volemulose <-> ADP + Sedoheptulose 1-phosphate | cytosol | 2.7.1.3 | 1226679_._3_._peg_._1281 | -
reduced-riboflavin:NAD+ oxidoreductase | NADH + 2 H+ + Riboflavin <-> NAD + Reduced riboflavin | cytosol | 1.5.1.30, 1.5.1.41 | 1226679_._3_._peg_._955 | -